One subsystem of Microcystis_aeruginosa_PCC_9701_net_KBase_model (jackmeersman/ComputationalBiologyResearch), a genome-scale metabolic model of Microcystis aeruginosa PCC 9701: 7 reactions and 5 genes.
The model file names no subsystems; reactions are grouped by the subsystem or pathway that their identifiers have in BiGG, VMH, KEGG or MetaCyc, so a group may be only a fragment of its pathway.

1. sn-Glycero-3-phosphocholine glycerophosphohydrolase, EC 3.1.4.2, 3.1.4.46
   H2O + Glycerophosphocholine -> H+ + Glycerol-3-phosphate + Choline  (cytosol_0)
   Genes: kb|g.27461.CDS.718

2. sn-Glycerol-3-phosphate:NADP+ 2-oxidoreductase, EC 1.1.1.94
   NADP + Glycerol-3-phosphate <-> NADPH + H+ + Glycerone-phosphate  (cytosol_0)
   Genes: ((kb|g.27461.CDS.4302)) or ((kb|g.27461.CDS.4302))

3. sn-Glycerol-3-phosphate:NAD+ 2-oxidoreductase, EC 1.1.1.8, 1.1.1.94
   NAD + Glycerol-3-phosphate <-> NADH + H+ + Glycerone-phosphate  (cytosol_0)
   Genes: ((kb|g.27461.CDS.4302)) or ((kb|g.27461.CDS.4302))

4. Phosphatidylcholine:sterol O-acyltransferase, EC 2.3.1.43
   Sterol + Lecithin <-> 2-Lysolecithin + Steryl ester  (cytosol_0)
   Genes: kb|g.27461.CDS.816

5. CTP:ethanolamine-phosphate cytidylyltransferase, EC 2.7.7.14
   CTP + Phosphoethanolamine <-> PPi + CDPethanolamine  (cytosol_0)
   Genes: kb|g.27461.CDS.2761

6. sn-Glycero-3-phosphoethanolamine glycerophosphohydrolase, EC 3.1.4.2, 3.1.4.46
   H2O + Glycerophosphoethanolamine -> H+ + Glycerol-3-phosphate + Aminoethanol  (cytosol_0)
   Genes: kb|g.27461.CDS.718

7. ethanolamine ammonia lyase acetaldehyde forming, EC 4.3.1.7
   Aminoethanol -> NH3 + Acetaldehyde  (cytosol_0)
   Genes: kb|g.27461.CDS.2219

Subsystem: Glycerophospholipid metabolism